One subsystem of AGORA2 Salmonella enterica subsp enterica serovar Enteritidis str 629164 37, a genome-scale metabolic model of Salmonella enterica subsp enterica serovar Enteritidis str 629164 37, version 2.01: 6 reactions and 8 genes.

reaction | equation | compartment | EC | gene rule | PMID
Adenosine phosphosulfate reductase (Menaquinol) | Menaquinol 8 + Phosphoadenosine phosphosulfate → 2 H+ + Menaquinone 8 + adenosine 3,5-bismonophosphate(4-) + Sulfite | cytosol | 1.8.4.8 | 910417.3.2441_12.peg | -
sulfite reductase (NADPH2) | 5 H+ + 3 NADPH + Sulfite → 3 H2O + Hydrogen sulfide + 3 NADP+ | cytosol | 1.8.1.2 | 910417.3.2442_14.peg or 910417.3.2443_15.peg | -
Thiosulfate Sulfurtransferase | hydrogen cyanide + thiosulfate(2-) ⇌ H+ + Sulfite + thiocyanate | cytosol | 2.8.1.1 | SEEE6437_RS25900 | -
Sulfate adenyltransferase | ATP + GTP + H2O + sulfate → 5-adenylyl sulfate(2-) + GDP + phosphate + Diphosphate | cytosol | 2.7.7.4 | SEEE6437_RS35420 and SEEE6437_RS35425 | -
AMP,sulfite:thioredoxin-disulfide oxidoreductase(adenosine-5-phosphosulfate-forming) | H2O + Phosphoadenosine phosphosulfate + Reduced thioredoxin → AMP + 2 H+ + phosphate + Sulfite + Oxidized thioredoxin | cytosol | 1.8.4.10 | unknown gene and SEEE6437_RS35480 | -
Thioredoxin reductase (EC 1.8.1.9) | H+ + NADPH + Oxidized thioredoxin ⇌ NADP+ + Reduced thioredoxin | cytosol | 1.8.1.9 | SEEE6437_RS45955 | -

Subsystem: Sulfur metabolism